Gluconobacter oxydans 621H (ModelSEED/ProjectNotebooks): Exchange and demand reactions
Organism: Gluconobacter oxydans 621H
39 reactions.

Boundary reactions, extracellular space, both ways: NH3; Amylotriose; Glycerol; Maltohexaose; Sulfate; CO2; Spermidine; Maltose; Nicotinamide ribonucleotide; Thyminose; GLCN; Hg2+; L-Lactate; K+; Phosphate; D-Ribose; O2; Urea; Thiamin; Cl-; fe3; Cytosine; Succinate; H2O; Zn2+; Cu2+; Mg; Co2+; Cd2+; D-Glucose; Pb; Galactose; Ca2+; Fumarate; Fe2+; L-Malate; H+; Mn2+.

Boundary reactions, cytosol, both ways: Biomass.